Cardiolipin Biosynthesis CL(20:2(11Z,14Z)/16:0/22:5(7Z,10Z,13Z,16Z,19Z)/18:1(9Z)) (SMP0220782)

Organism: Homo sapiens
Category: Metabolite Pathway / Metabolic

Description:
Cardiolipin (CL) is an important component of the inner mitochondrial membrane where it constitutes about 20% of the total lipid composition. It is essential for the optimal function of numerous enzymes that are involved in mitochondrial energy metabolism (Wikipedia). Cardiolipin biosynthesis occurs mainly in the mitochondria, but there also exists an alternative synthesis route for CDP-diacylglycerol that takes place in the endoplasmic reticulum. This second route may supplement this pathway. All membrane-localized enzymes are coloured dark green in the image. First, dihydroxyacetone phosphate (or glycerone phosphate) from glycolysis is used by the cytosolic enzyme glycerol-3-phosphate dehydrogenase [NAD(+)] to synthesize sn-glycerol 3-phosphate. Second, the mitochondrial outer membrane enzyme glycerol-3-phosphate acyltransferase esterifies an acyl-group to the sn-1 position of sn-glycerol 3-phosphate to form 1-acyl-sn-glycerol 3-phosphate (lysophosphatidic acid or LPA). Third, the enzyme 1-acyl-sn-glycerol-3-phosphate acyltransferase converts LPA into phosphatidic acid (PA or 1,2-diacyl-sn-glycerol 3-phosphate) by esterifying an acyl-group to the sn-2 position of the glycerol backbone. PA is then transferred to the inner mitochondrial membrane to continue cardiolipin synthesis. Fourth, magnesium-dependent phosphatidate cytidylyltransferase catalyzes the conversion of PA into CDP-diacylglycerol. Fifth, CDP-diacylglycerol--glycerol-3-phosphate 3-phosphatidyltransferase synthesizes phosphatidylglycerophosphate (PGP). Sixth, phosphatidylglycerophosphatase and protein-tyrosine phosphatase dephosphorylates PGP to form phosphatidylglycerol (PG). Last, cardiolipin synthase catalyzes the synthesis of cardiolipin by transferring a phosphatidyl group from a second CDP-diacylglycerol to PG. It requires a divalent metal cation cofactor.

Proteins:
Glycerol-3-phosphate dehydrogenase [NAD(+)], cytoplasmic (GPD1, P21695); 1-Acyl-sn-glycerol-3-phosphate acyltransferase epsilon (AGPAT5, Q9NUQ2); Phosphatidate cytidylyltransferase 2 (CDS2, O95674); CDP-diacylglycerol--glycerol-3-phosphate 3-phosphatidyltransferase, mitochondrial (PGS1, Q32NB8); Phosphatidylglycerophosphatase and protein-tyrosine phosphatase 1 (PTPMT1, Q8WUK0); Cardiolipin synthase (CRLS1, Q9UJA2); Glycerol-3-phosphate acyltransferase

Genes in the diagram:
GPAM

Metabolites:
CDP-DG(22:5(7Z,10Z,13Z,16Z,19Z)/18:1(9Z)); Coenzyme A; Cytidine monophosphate; Cytidine triphosphate; Dihydroxyacetone phosphate; Eicosadienoyl-CoA; Glycerol 3-phosphate; Hydrogen Ion; LysoPA(20:2(11Z,14Z)/0:0); NAD; NADH; PA(20:2(11Z,14Z)/16:0); PG(16:0/16:0); Phosphate; Pyrophosphate; Water

Reactions among these elements:
1. Dihydroxyacetone phosphate + NADH => Glycerol 3-phosphate + NAD; enzyme: Glycerol-3-phosphate dehydrogenase [NAD(+)], cytoplasmic (GPD1)
2. Eicosadienoyl-CoA + Glycerol 3-phosphate => Coenzyme A + LysoPA(20:2(11Z,14Z)/0:0); enzyme: Glycerol-3-phosphate acyltransferase (GPAM)

References:
PMID 16678169, PMID 21173190, PMID 22409430, PMID 16460752, PMID 24549054, PMID 7772607, PMID 14702039, PMID 17974005